Cola_base (Unsaif/metabolic_modelling_advancements): Glyoxylate and dicarboxylate metabolism
Organism: an organism or community that the file does not name
3 reactions and 3 genes.
The model file names no subsystems; reactions are grouped by the subsystem or pathway that their identifiers have in BiGG, VMH, KEGG or MetaCyc, so a group may be only a fragment of its pathway.

reaction | equation | compartment | EC | gene rule | PMID
Glycolate oxidase | Glycolate + O2 => Glyoxylate + Hydrogen peroxide | cytosol | 1.1.3.15 | - | -
Glyoxylate oxidase | Glyoxylate + H2O + Nicotinamide adenine dinucleotide => 2 H+ + Nicotinamide adenine dinucleotide - reduced + Oxalate | cytosol | - | WP_015264333.1 or WP_015265326.1 | -
Glycine oxidase | Glycine + H2O + O2 => Glyoxylate + Hydrogen peroxide + Ammonium | cytosol | 1.4.3.19, 1.4.3.3 | WP_015266619.1 | -